One subsystem of GCF_902166105.1 (pascalaldo/bigg_models_data), a genome-scale metabolic model of an organism or community that the file does not name: 3 reactions and 5 genes.
The model file names no subsystems; reactions are grouped by the subsystem or pathway that their identifiers have in BiGG, VMH, KEGG or MetaCyc, so a group may be only a fragment of its pathway.

- FMN C17H19N4O9P + H2O => Phosphate + Riboflavin C17H20N4O6 in the cytosol. Acid phosphatase (FMN) (EC 3.1.3.102, 3.1.3.2), encoded by CLOINNGCF_902166105_07550 or CLOINNGCF_902166105_12335 or CLOINNGCF_902166105_13600.
- GTP + 3 H2O => 2 5 Diamino 6 hydroxy 4 5 phosphoribosylamino pyrimidine + Formate + 2 H+ + Diphosphate in the cytosol. GTP cyclohydrolase II, encoded by CLOINNGCF_902166105_04565.
- 2 5 Diamino 6 hydroxy 4 5 phosphoribosylamino pyrimidine + H2O + H+ => 5-Amino-6-(5'-phosphoribosylamino)uracil + Ammonium in the cytosol. Diaminohydroxyphosphoribosylaminopyrimidine deaminase, encoded by CLOINNGCF_902166105_04555.

Genes: CLOINNGCF_902166105_07550, CLOINNGCF_902166105_12335, CLOINNGCF_902166105_13600, CLOINNGCF_902166105_04555, CLOINNGCF_902166105_04565

Subsystem: Riboflavin metabolism